Nitrotoluene degradation in Campylobacter jejuni subsp. jejuni 81116
Subsystem of 407148.6 (emmamglass/PATHGENN), a genome-scale metabolic model of Campylobacter jejuni subsp. jejuni 81116. It holds 3 reactions and 2 genes.
The model file names no subsystems; reactions are grouped by the subsystem or pathway that their identifiers have in BiGG, VMH, KEGG or MetaCyc, so a group may be only a fragment of its pathway.
Gene identifiers with a prefix, such as arb:A9P82_08655, appear to be sequence matches in KEGG and can belong to other species.

reaction | equation | compartment | EC | gene rule | PMID
rxn07804_c: rxn07804 | Trinitrotoluene + 2 NADPH + 2 H+ ⇌ 4-Hydroxylamino-2,6-dinitrotoluene + H2O + 2 NADP | cytosol | 1.-.-.- | arb:A9P82_08655 or psk:U771_26120 | -
rxn07807_c: rxn07807 | 2 NADH + 2 H+ + Trinitrotoluene ⇌ H2O + 2 NAD + 4-Hydroxylamino-2,6-dinitrotoluene | cytosol | 1.-.-.- | arb:A9P82_08655 or psk:U771_26120 | -
rxn07832_c: rxn07832 | 2 NADH + 2 H+ + Trinitrotoluene ⇌ 2-Hydroxylamino-4,6-dinitrotoluene + H2O + 2 NAD | cytosol | 1.-.-.- | arb:A9P82_08655 or psk:U771_26120 | -